Metabolite Repair in Achromobacter xylosoxidans
Subsystem of Achromobacter xylosoxidans JMCD_G1433 (cristalzucsd/Achromobacter_xylosoxidans), a genome-scale metabolic model of Achromobacter xylosoxidans. It holds 8 reactions and 2 genes.
The model file names no subsystems; reactions are grouped by the subsystem or pathway that their identifiers have in BiGG, VMH, KEGG or MetaCyc, so a group may be only a fragment of its pathway.

- H2O + NADH → (R)-NADHX in the cytoplasm. NADH hydratase, encoded by fig|222.467.peg.3272.
- Adenosine 5'-(3-{5-[(2S)-5-carbamoyl-2-hydroxy-3,4-dihydropyridin-1-yl]-5-deoxy-?-D-ribofuranosyl} dihydrogen diphosphate) ⇌ (R)-NADHX in the cytoplasm. NADHX epimerase, encoded by fig|222.467.peg.5351.
- H2O + NADPH → (R)-NADPHX in the cytoplasm. NADPH hydratase, encoded by fig|222.467.peg.3272.
- (R)-NADPHX ⇌ (S)-NADPHX in the cytoplasm. NADPHX epimerase, encoded by fig|222.467.peg.5351.
- ADP + (S)-NADPHX → H+ + Phosphate + NADPH + AMP in the cytoplasm. NADPHX dehydratase, encoded by fig|222.467.peg.5351.
- H2O + NADPH → (S)-NADPHX in the cytoplasm. NADPH hydratase, encoded by fig|222.467.peg.3272.
- H2O + NADH → Adenosine 5'-(3-{5-[(2S)-5-carbamoyl-2-hydroxy-3,4-dihydropyridin-1-yl]-5-deoxy-?-D-ribofuranosyl} dihydrogen diphosphate) in the cytoplasm. NADH hydratase, encoded by fig|222.467.peg.3272.
- ADP + Adenosine 5'-(3-{5-[(2S)-5-carbamoyl-2-hydroxy-3,4-dihydropyridin-1-yl]-5-deoxy-?-D-ribofuranosyl} dihydrogen diphosphate) → H+ + Phosphate + NADH + AMP in the cytoplasm. NADHX dehydratase, encoded by fig|222.467.peg.5351.

Genes: fig|222.467.peg.5351, fig|222.467.peg.3272